AGORA2 Streptococcus sobrinus TCI 13, a genome-scale metabolic model of Streptococcus sobrinus TCI 13: subsystems with one or two reactions

Benzoate degradation
- 2-Hydroxymuconate ⇌ 4-Oxalocrotonate in the cytosol. 4-oxalocrotonate tautomerase (EC 5.3.2.6), encoded by IYW_RS0100175.
- 2-Carboxy-2,5-dihydro-5-oxofuran-2-acetate + proton → 5-Oxo-4,5-dihydrofuran-2-acetate + Carbon dioxide in the cytosol. 4-carboxymuconolactone decarboxylase (EC 4.1.1.44), encoded by IYW_RS0109265 or IYW_RS0109260.

Fatty acid oxidation
- acyl carrier protein + Acetyl-CoA ⇌ Acetyl-ACP + Coenzyme A in the cytosol. Acetyl Coenzyme A Acp Transacylase (EC 2.3.1.38), encoded by IYW_RS0103580 and IYW_RS0103605.
- acyl carrier protein + Malonyl-CoA ⇌ Coenzyme A + Malonyl-[acyl-carrier protein] in the cytosol. Malonyl Coenzyme A-Acp Transacylase (EC 2.3.1.85), encoded by IYW_RS0103590.

Biotin metabolism
- Holocarboxylase (biotin covalent bound to Lys residue of apoC) + ATP + Bicarbonate → ADP + Carboxybiotin-carboxyl-carrier protein + proton + hydrogenphosphate in the cytosol. biotin-carboxyl-carrier-protein:carbon-dioxide ligase (ADP-forming), encoded by IYW_RS0103575 and unknown gene and (IYW_RS0107415 or IYW_RS0110595) and IYW_RS0103565.

Aminobenzoate degradation
- Benzamide + Water → benzoate + Ammonium in the cytosol. Acylamide aminohydrolase (EC 3.5.1.4), encoded by IYW_RS0102710.

Heme synthesis
- Coproporphyrinogen III + 2 proton + O2 → 2 Carbon dioxide + 2 Water + Protoporphyrinogen IX in the cytosol. Coproporphyrinogen Oxidase (O2 Required) (EC 1.3.3.3), encoded by IYW_RS0101520.

Nucleotide sugar metabolism
- dTTP + D-Glucose 1-phosphate + proton → dTDP-glucose(2-) + Diphosphate in the cytosol. Glucose-1-Phosphate Thymidylyltransferase (EC 2.7.7.24), encoded by IYW_RS0105060.
- dTDP-glucose(2-) → dTDP-4-dehydro-6-deoxy-alpha-D-glucose(2-) + Water in the cytosol. DTDPglucose 4, 6-Dehydratase (EC 4.2.1.46), encoded by IYW_RS0105050.

tRNA Charging
- ATP + L-glutamate + tRNA (Glu) → AMP + L-Glutamyl-tRNA(Glu) + Diphosphate in the cytosol. Glutamyl-tRNA synthetase (EC 6.1.1.17), encoded by IYW_RS0105405.

Miscellaneous
- Carbon dioxide + Water ⇌ proton + Bicarbonate in the cytosol. Carboxylic Acid Dissociation (EC 4.2.1.1), encoded by IYW_RS0107480.

Biosynthesis of siderophore group nonribosomal peptides
- Water + Isochorismate → 2,3-Dihydro-2,3-dihydroxybenzoate + Pyruvate in the cytosol. isochorismatase (EC 3.3.2.1), encoded by IYW_RS0103785.

Propanoate metabolism
- 2-Oxobutanoate + Coenzyme A → Formate + Propanoyl-CoA in the cytosol. 2-Oxobutanoate formate lyase (EC 2.3.1.54), encoded by IYW_RS0109310.
- hydrogenphosphate + Propanoyl-CoA → Coenzyme A + Propanoyl phosphate in the cytosol. Phosphate acetyltransferase (EC 2.3.1.8), encoded by IYW_RS0107570.

Glyoxylate and dicarboxylate metabolism
- 2-phosphonatoglycolate(3-) + Water → glycolate + hydrogenphosphate in the cytosol. Phosphoglycolate Phosphatase (EC 3.1.3.18), encoded by IYW_RS0108345.

Oxidative phosphorylation
- Water + Diphosphate → proton + 2 hydrogenphosphate in the cytosol. Inorganic Diphosphatase (EC 3.6.1.1), encoded by IYW_RS0103890.

Plant polysaccharide degradation
- Water + Raffinose → D-Fructose + Melibiose in the cytosol. raffinose hydrolyzing enzyme (EC 3.2.1.26), encoded by IYW_RS0104135.

Lipoate metabolism
- ATP + Lipoate ⇌ lipoyl-AMP(1-) + Diphosphate in the cytosol. RE1944 (EC 2.3.1.65), encoded by IYW_RS0106620.

ROS detoxification
- 2 proton + 2 superoxide → Hydrogen peroxide + O2 in the cytosol. Superoxide Dismutase (EC 1.15.1.1), encoded by IYW_RS0104575.
- Hydrogen peroxide + Reduced thioredoxin → 2 Water + Oxidized thioredoxin in the cytosol. hydrogen peroxide reductase (thioredoxin) (EC 1.11.1.7), encoded by IYW_RS0108375.

Lipopolysaccharide biosynthesis
- dTDP-4-dehydro-6-deoxy-L-mannose(2-) + proton + Nicotinamide adenine dinucleotide phosphate - reduced ⇌ dTDP-L-rhamnose + Nicotinamide adenine dinucleotide phosphate in the cytosol. dTDP-4-dehydrorhamnose reductase, reversible (EC 1.1.1.133), encoded by IYW_RS0102535.

Thiamine metabolism
- ATP + L-cysteine + 1-deoxy-D-xylulose 5-phosphate + L-tyrosine → 4-Hydroxy-benzyl alcohol + 4-Methyl-5-(2-phosphoethyl)-thiazole + L-alanine + AMP + Carbon dioxide + Water + proton + Diphosphate in the cytosol. thiazole phosphate synthesis, encoded by IYW_RS0108730 and unknown genes and IYW_RS0102705.
- ATP + Thiamin → AMP + proton + Thiamine diphosphate in the cytosol. Thiamin Pyrophosphokinase (Ec 2.7.6.2), encoded by IYW_RS0110100.

Others
- Water + Peptide-L-methionine + Oxidized thioredoxin ⇌ Peptide-L-methionine (R)-S-oxide + Reduced thioredoxin in the cytosol. Peptide-methionine thioredoxin-disulfide S-oxidoreductase, encoded by IYW_RS0104730.

Sulfur metabolism
- proton + Nicotinamide adenine dinucleotide phosphate - reduced + Oxidized thioredoxin ⇌ Nicotinamide adenine dinucleotide phosphate + Reduced thioredoxin in the cytosol. Thioredoxin reductase (EC 1.8.1.9), encoded by IYW_RS0102030 or IYW_RS0109690.

Bile acid synthesis
- ATP + Ammonium + Xanthosine 5-phosphate → AMP + GMP + 2 proton + Diphosphate in the cytosol. Xanthosine-5-Phosphate:Ammonia Ligase (AMP-Forming) (EC 6.3.4.1), no gene assigned.